Pathway: Fatty acid metabolism - Prevotella communis
KEGG pathway pcou01212
Organism: Prevotella communis (Prokaryotes > Bacteria > Bacteroidota > Prevotella)
The steps and any description are KEGG's general ones. This genome's genes are matched to them by orthology.
Class: Pathway map

## Fatty acid biosynthesis, initiation (module M00082, partly present)
Step 1: Acetyl-CoA => Malonyl-CoA. Reaction R00742. No gene is listed for this step.
Step 2: Malonyl-CoA => Malonyl-[acyl-carrier protein]. Malonyl-CoA + Acyl-carrier protein <=> CoA + Malonyl-[acyl-carrier protein] (R01626, EC 2.3.1.39). Catalysed by [acyl-carrier-protein] S-malonyltransferase: fabD (L6468_10085).
Step 3: From the substrate of step 1: Acetyl-CoA => Acetyl-[acyl-carrier protein]. Reaction R01624. No gene is listed for this step.
Step 4: Acetyl-[acyl-carrier protein] + Malonyl-[acyl-carrier protein] => Acetoacetyl-[acp]. Acetyl-[acyl-carrier protein] + Malonyl-[acyl-carrier protein] <=> Acetoacetyl-[acp] + CO2 + Acyl-carrier protein (R04355, EC 2.3.1.179). Catalysed by 3-oxoacyl-[acyl-carrier-protein] synthase II: fabF (L6468_14580).
- Alternative to steps 3-4: Acetyl-CoA + Malonyl-[acyl-carrier protein] => Acetoacetyl-[acp]. Acetyl-CoA + Malonyl-[acyl-carrier protein] <=> Acetoacetyl-[acp] + CoA + CO2 (R10707, EC 2.3.1.180). Catalysed by 3-oxoacyl-[acyl-carrier-protein] synthase III: L6468_12050.

## Further reactions
- Acetoacetyl-[acp] => (3R)-3-Hydroxybutanoyl-[acyl-carrier protein]. (3R)-3-Hydroxybutanoyl-[acyl-carrier protein] + NADP+ <=> Acetoacetyl-[acp] + NADPH + H+ (R04533, EC 1.1.1.100). Catalysed by 3-oxoacyl-[acyl-carrier protein] reductase: fabG (L6468_12780).
- (3R)-3-Hydroxybutanoyl-[acyl-carrier protein] => But-2-enoyl-[acyl-carrier protein]. (3R)-3-Hydroxybutanoyl-[acyl-carrier protein] <=> But-2-enoyl-[acyl-carrier protein] + H2O (R04428, EC 4.2.1.59). Catalysed by UDP-3-O-[3-hydroxymyristoyl] N-acetylglucosamine deacetylase / 3-hydroxyacyl-[acyl-carrier-protein] dehydratase: L6468_09770.
- Butyryl-[acp] + Malonyl-[acyl-carrier protein] => 3-Oxohexanoyl-[acp]. Butyryl-[acp] + Malonyl-[acyl-carrier protein] <=> 3-Oxohexanoyl-[acp] + CO2 + Acyl-carrier protein (R04952, EC 2.3.1.179). Catalysed by 3-oxoacyl-[acyl-carrier-protein] synthase II: fabF.
- 3-Oxohexanoyl-[acp] => (3R)-3-Hydroxyhexanoyl-[acyl-carrier protein]. (3R)-3-Hydroxyhexanoyl-[acyl-carrier protein] + NADP+ <=> 3-Oxohexanoyl-[acp] + NADPH + H+ (R04953, EC 1.1.1.100). Catalysed by 3-oxoacyl-[acyl-carrier protein] reductase: fabG.
- (3R)-3-Hydroxyhexanoyl-[acyl-carrier protein] => trans-Hex-2-enoyl-[acp]. (3R)-3-Hydroxyhexanoyl-[acyl-carrier protein] <=> trans-Hex-2-enoyl-[acp] + H2O (R04954, EC 4.2.1.59). Catalysed by UDP-3-O-[3-hydroxymyristoyl] N-acetylglucosamine deacetylase / 3-hydroxyacyl-[acyl-carrier-protein] dehydratase: L6468_09770.
- Hexanoyl-[acp] + Malonyl-[acyl-carrier protein] => 3-Oxooctanoyl-[acp]. Hexanoyl-[acp] + Malonyl-[acyl-carrier protein] <=> 3-Oxooctanoyl-[acp] + CO2 + Acyl-carrier protein (R04957, EC 2.3.1.179). Catalysed by 3-oxoacyl-[acyl-carrier-protein] synthase II: fabF.
- 3-Oxooctanoyl-[acp] => (3R)-3-Hydroxyoctanoyl-[acyl-carrier protein]. (3R)-3-Hydroxyoctanoyl-[acyl-carrier protein] + NADP+ <=> 3-Oxooctanoyl-[acp] + NADPH + H+ (R04536, EC 1.1.1.100). Catalysed by 3-oxoacyl-[acyl-carrier protein] reductase: fabG.
- (3R)-3-Hydroxyoctanoyl-[acyl-carrier protein] => trans-Oct-2-enoyl-[acp]. (3R)-3-Hydroxyoctanoyl-[acyl-carrier protein] <=> trans-Oct-2-enoyl-[acp] + H2O (R04537, EC 4.2.1.59). Catalysed by UDP-3-O-[3-hydroxymyristoyl] N-acetylglucosamine deacetylase / 3-hydroxyacyl-[acyl-carrier-protein] dehydratase: L6468_09770.
- Octanoyl-[acp] + Malonyl-[acyl-carrier protein] => 3-Oxodecanoyl-[acp]. Octanoyl-[acp] + Malonyl-[acyl-carrier protein] <=> 3-Oxodecanoyl-[acp] + CO2 + Acyl-carrier protein (R04960, EC 2.3.1.179). Catalysed by 3-oxoacyl-[acyl-carrier-protein] synthase II: fabF.
- 3-Oxodecanoyl-[acp] => (3R)-3-Hydroxydecanoyl-[acyl-carrier protein]. (3R)-3-Hydroxydecanoyl-[acyl-carrier protein] + NADP+ <=> 3-Oxodecanoyl-[acp] + NADPH (R04534, EC 1.1.1.100). Catalysed by 3-oxoacyl-[acyl-carrier protein] reductase: fabG.
- (3R)-3-Hydroxydecanoyl-[acyl-carrier protein] => trans-Dec-2-enoyl-[acp]. (3R)-3-Hydroxydecanoyl-[acyl-carrier protein] <=> trans-Dec-2-enoyl-[acp] + H2O (R04535, EC 4.2.1.59). Catalysed by UDP-3-O-[3-hydroxymyristoyl] N-acetylglucosamine deacetylase / 3-hydroxyacyl-[acyl-carrier-protein] dehydratase: L6468_09770.
- Decanoyl-[acp] + Malonyl-[acyl-carrier protein] => 3-Oxododecanoyl-[acp]. Decanoyl-[acp] + Malonyl-[acyl-carrier protein] <=> 3-Oxododecanoyl-[acp] + CO2 + Acyl-carrier protein (R04963, EC 2.3.1.179). Catalysed by 3-oxoacyl-[acyl-carrier-protein] synthase II: fabF.
- 3-Oxododecanoyl-[acp] => (3R)-3-Hydroxydodecanoyl-[acyl-carrier protein]. (3R)-3-Hydroxydodecanoyl-[acyl-carrier protein] + NADP+ <=> 3-Oxododecanoyl-[acp] + NADPH + H+ (R04964, EC 1.1.1.100). Catalysed by 3-oxoacyl-[acyl-carrier protein] reductase: fabG.
- (3R)-3-Hydroxydodecanoyl-[acyl-carrier protein] => trans-Dodec-2-enoyl-[acp]. (3R)-3-Hydroxydodecanoyl-[acyl-carrier protein] <=> trans-Dodec-2-enoyl-[acp] + H2O (R04965, EC 4.2.1.59). Catalysed by UDP-3-O-[3-hydroxymyristoyl] N-acetylglucosamine deacetylase / 3-hydroxyacyl-[acyl-carrier-protein] dehydratase: L6468_09770.
- Dodecanoyl-[acyl-carrier protein] + Malonyl-[acyl-carrier protein] => 3-Oxotetradecanoyl-[acp]. Dodecanoyl-[acyl-carrier protein] + Malonyl-[acyl-carrier protein] <=> 3-Oxotetradecanoyl-[acp] + CO2 + Acyl-carrier protein (R04726, EC 2.3.1.179). Catalysed by 3-oxoacyl-[acyl-carrier-protein] synthase II: fabF.
- 3-Oxotetradecanoyl-[acp] => (3R)-3-Hydroxytetradecanoyl-[acyl-carrier protein]. (3R)-3-Hydroxytetradecanoyl-[acyl-carrier protein] + NADP+ <=> 3-Oxotetradecanoyl-[acp] + NADPH + H+ (R04566, EC 1.1.1.100). Catalysed by 3-oxoacyl-[acyl-carrier protein] reductase: fabG.
- (3R)-3-Hydroxytetradecanoyl-[acyl-carrier protein] => trans-Tetradec-2-enoyl-[acp]. (3R)-3-Hydroxytetradecanoyl-[acyl-carrier protein] <=> trans-Tetradec-2-enoyl-[acp] + H2O (R04568, EC 4.2.1.59). Catalysed by UDP-3-O-[3-hydroxymyristoyl] N-acetylglucosamine deacetylase / 3-hydroxyacyl-[acyl-carrier-protein] dehydratase: L6468_09770.
- Tetradecanoyl-[acp] + Malonyl-[acyl-carrier protein] => 3-Oxohexadecanoyl-[acp]. Tetradecanoyl-[acp] + Malonyl-[acyl-carrier protein] <=> 3-Oxohexadecanoyl-[acp] + CO2 + Acyl-carrier protein (R04968, EC 2.3.1.179). Catalysed by 3-oxoacyl-[acyl-carrier-protein] synthase II: fabF.
- 3-Oxohexadecanoyl-[acp] => (3R)-3-Hydroxypalmitoyl-[acyl-carrier protein]. (3R)-3-Hydroxypalmitoyl-[acyl-carrier protein] + NADP+ <=> 3-Oxohexadecanoyl-[acp] + NADPH + H+ (R04543, EC 1.1.1.100). Catalysed by 3-oxoacyl-[acyl-carrier protein] reductase: fabG.
- (3R)-3-Hydroxypalmitoyl-[acyl-carrier protein] => trans-Hexadec-2-enoyl-[acp]. (3R)-3-Hydroxypalmitoyl-[acyl-carrier protein] <=> trans-Hexadec-2-enoyl-[acp] + H2O (R04544, EC 4.2.1.59). Catalysed by UDP-3-O-[3-hydroxymyristoyl] N-acetylglucosamine deacetylase / 3-hydroxyacyl-[acyl-carrier-protein] dehydratase: L6468_09770.
- Hexadecanoic acid => Palmitoyl-CoA. ATP + Hexadecanoic acid + CoA <=> AMP + Palmitoyl-CoA + Diphosphate (R01280, EC 6.2.1.3). Catalysed by long-chain-fatty-acid---CoA ligase: L6468_01555, L6468_06265, L6468_06270.
- Hexadecanoyl-[acp] => 3-Oxostearoyl-[acp]. Hexadecanoyl-[acp] + Malonyl-[acyl-carrier protein] <=> 3-Oxostearoyl-[acp] + Acyl-carrier protein + CO2 (R07762, EC 2.3.1.179). Catalysed by 3-oxoacyl-[acyl-carrier-protein] synthase II: fabF.
- 3-Oxostearoyl-[acp] => (3R)-3-Hydroxyoctadecanoyl-[acyl-carrier protein]. 3-Oxostearoyl-[acp] + NADPH + H+ <=> (3R)-3-Hydroxyoctadecanoyl-[acyl-carrier protein] + NADP+ (R07763, EC 1.1.1.100). Catalysed by 3-oxoacyl-[acyl-carrier protein] reductase: fabG.

## Modules complete in this genome
- beta-Oxidation, acyl-CoA synthesis (M00086)
